One subsystem of ModelinRefCondition_dhap (SystemsBioinformatics/cbmpy), a genome-scale metabolic model of an organism or community that the file does not name: 23 reactions.
The model file names no subsystems; reactions are grouped by the subsystem or pathway that their identifiers have in BiGG, VMH, KEGG or MetaCyc, so a group may be only a fragment of its pathway.

- L-Glutamate [periplasm] + Sodium [periplasm] → L-Glutamate [cytosol] + Sodium [cytosol]. Na+/glutamate symport (periplasm), no gene assigned.
- H2 [periplasm] ⇌ H2 [cytosol]. hydrogen transport, no gene assigned.
- H+ [periplasm] + Mn2+ [periplasm] → H+ [cytosol] + Mn2+ [cytosol]. manganese (Mn+2) transport in via proton symport (periplasm), no gene assigned.
- ATP [cytosol] + H2O [cytosol] + Bicarbonate [periplasm] → ADP [cytosol] + H+ [cytosol] + Bicarbonate [cytosol] + Phosphate [cytosol]. Bicarbonate transport via ABC system (periplasm), no gene assigned.
- Sodium [periplasm] + Bicarbonate [periplasm] → Bicarbonate [cytosol] + Sodium [cytosol]. Bicarbonate transport (Na/HCO3 cotransport periplasme), no gene assigned.
- ATP [cytosol] + H2O [cytosol] + L-Histidine [periplasm] → ADP [cytosol] + H+ [cytosol] + Phosphate [cytosol] + L-Histidine [cytosol]. L-histidine transport via ABC system (periplasm) (EC 3.6.3.21), no gene assigned.
- H+ [periplasm] + Putrescine [periplasm] → H+ [cytosol] + Putrescine [cytosol]. putrescine transport in via proton symport, no gene assigned.
- ATP [cytosol] + H2O [cytosol] + L-Proline [periplasm] → ADP [cytosol] + H+ [cytosol] + Phosphate [cytosol] + L-Proline [cytosol]. L-proline transport via ABC system (periplasm), no gene assigned.
- H+ [periplasm] + Acetate [periplasm] ⇌ H+ [cytosol] + Acetate [cytosol]. acetate reversible transport via proton symport (periplasm), no gene assigned.
- ATP [cytosol] + H2O [cytosol] + L-Alanine [periplasm] → ADP [cytosol] + H+ [cytosol] + Phosphate [cytosol] + L-Alanine [cytosol]. L-alanine transport via ABC system (periplasm), no gene assigned.
- H+ [periplasm] + D-Glucose [periplasm] ⇌ D-Glucose [cytosol] + H+ [cytosol]. D-glucose transport in via proton symport (periplasm), no gene assigned.
- ATP [cytosol] + H2O [cytosol] + Putrescine [periplasm] → ADP [cytosol] + H+ [cytosol] + Phosphate [cytosol] + Putrescine [cytosol]. putrescine transport via ABC system (periplasm) (EC 3.6.3.31), no gene assigned.
- ATP [cytosol] + H2O [cytosol] + L-Leucine [periplasm] → ADP [cytosol] + H+ [cytosol] + Phosphate [cytosol] + L-Leucine [cytosol]. L-leucine transport via ABC system (periplasm), no gene assigned.
- CO2 [cytosol] → CO2 [periplasm]. CO2 transport via diffusion ( cytosol to periplasm ), no gene assigned.
- ATP [cytosol] + H2O [cytosol] + L-Arginine [periplasm] → ADP [cytosol] + H+ [cytosol] + Phosphate [cytosol] + L-Arginine [cytosol]. L-arginine transport via ABC system (periplasm) (EC 3.6.3.21), no gene assigned.
- Carbon monoxide [periplasm] ⇌ Carbon monoxide [cytosol]. co transport via diffusion (periplasm to cytosol), no gene assigned.
- ATP [cytosol] + H2O [cytosol] + L-Lysine [periplasm] → ADP [cytosol] + H+ [cytosol] + Phosphate [cytosol] + L-Lysine [cytosol]. L-lysine transport via ABC system (periplasm) (EC 3.6.3.21), no gene assigned.
- ATP [cytosol] + H2O [cytosol] + Calcium [periplasm] → ADP [cytosol] + H+ [cytosol] + Phosphate [cytosol] + Calcium [cytosol]. calcium transport via ABC system (periplasm) (EC 3.6.3, 3.6.3.8), no gene assigned.
- ATP [cytosol] + H2O [cytosol] + Nitrate [periplasm] → ADP [cytosol] + H+ [cytosol] + Phosphate [cytosol] + Nitrate [cytosol]. Nitrate transport via ABC system (periplasm) (EC 3.6.3.26), no gene assigned.
- ATP [cytosol] + H2O [cytosol] + Spermidine [periplasm] → ADP [cytosol] + H+ [cytosol] + Phosphate [cytosol] + Spermidine [cytosol]. spermidine transport via ABC system (periplasm) (EC 3.6.3.31), no gene assigned.
- H2O [periplasm] ⇌ H2O [cytosol]. H2O transport via diffusion (periplasm), no gene assigned.
- ATP [cytosol] + H2O [cytosol] + L-Glutamine [periplasm] → ADP [cytosol] + H+ [cytosol] + Phosphate [cytosol] + L-Glutamine [cytosol]. L-glutamine transport via ABC system (periplasm) (EC 3.6.3.21), no gene assigned.
- H+ [periplasm] + Cyanate [periplasm] → H+ [cytosol] + Cyanate [cytosol]. Cyanate transport via proton symport (periplasm), no gene assigned.

Subsystem: Transport, Inner Membrane